# Cardiolipin Biosynthesis CL(20:2(11Z,14Z)/20:2(11Z,14Z)/18:0/22:5(4Z,7Z,10Z,13Z,16Z)) (SMP0329635)

Organism: Mus musculus
Category: Metabolite Pathway / Metabolic

## Description
Cardiolipin (CL) is an important component of the inner mitochondrial membrane where it constitutes about 20% of the total lipid composition. It is essential for the optimal function of numerous enzymes that are involved in mitochondrial energy metabolism (Wikipedia). Cardiolipin biosynthesis occurs mainly in the mitochondria, but there also exists an alternative synthesis route for CDP-diacylglycerol that takes place in the endoplasmic reticulum. This second route may supplement this pathway. All membrane-localized enzymes are coloured dark green in the image. First, dihydroxyacetone phosphate (or glycerone phosphate) from glycolysis is used by the cytosolic enzyme glycerol-3-phosphate dehydrogenase [NAD(+)] to synthesize sn-glycerol 3-phosphate. Second, the mitochondrial outer membrane enzyme glycerol-3-phosphate acyltransferase esterifies an acyl-group to the sn-1 position of sn-glycerol 3-phosphate to form 1-acyl-sn-glycerol 3-phosphate (lysophosphatidic acid or LPA). Third, the enzyme 1-acyl-sn-glycerol-3-phosphate acyltransferase converts LPA into phosphatidic acid (PA or 1,2-diacyl-sn-glycerol 3-phosphate) by esterifying an acyl-group to the sn-2 position of the glycerol backbone. PA is then transferred to the inner mitochondrial membrane to continue cardiolipin synthesis. Fourth, magnesium-dependent phosphatidate cytidylyltransferase catalyzes the conversion of PA into CDP-diacylglycerol. Fifth, CDP-diacylglycerol--glycerol-3-phosphate 3-phosphatidyltransferase synthesizes phosphatidylglycerophosphate (PGP). Sixth, phosphatidylglycerophosphatase and protein-tyrosine phosphatase dephosphorylates PGP to form phosphatidylglycerol (PG). Last, cardiolipin synthase catalyzes the synthesis of cardiolipin by transferring a phosphatidyl group from a second CDP-diacylglycerol to PG. It requires a divalent metal cation cofactor.

## References
PMID 3027100, PMID 3755721, PMID 3015943, PMID 1721057, PMID 16682971, PMID 16141072